One subsystem of Ligilactobacillus_salivarius_MAG_01_testmultiplegenomes (TheMEMOLab/SalmonMicrobialGenomeAtlas_SMGA), a genome-scale metabolic model of Ligilactobacillus salivarius: 6 reactions and 2 genes.
The model file names no subsystems; reactions are grouped by the subsystem or pathway that their identifiers have in BiGG, VMH, KEGG or MetaCyc, so a group may be only a fragment of its pathway.

- ATP + D-Glucose ⇌ H+ + ADP + D-Glucose 6-phosphate in the cytosol. ATP D glucose 6 phosphotransferase (EC 2.7.1.1, 2.7.1.2), encoded by Ligilactobacillus_salivarius_MAG_01__testmultiplegenomes.RAST.CDS.1420.
- H2O + 1D-myo-Inositol 3-phosphate → Phosphate + Myo-Inositol in the cytosol. 1D myo Inositol 3 phosphate phosphohydrolase (EC 3.1.3.25), encoded by Ligilactobacillus_salivarius_MAG_01__testmultiplegenomes.RAST.CDS.285.
- D-Glucose 1-phosphate + DTTP → Diphosphate + DTDPglucose in the cytosol. dTTP alpha D glucose 1 phosphate thymidylyltransferase (EC 2.7.7.24), encoded by unknown gene.
- DTDPglucose → H2O + DTDP-4-dehydro-6-deoxy-D-glucose in the cytosol. dTDPglucose 4 6 hydro lyase (EC 4.2.1.46), encoded by unknown gene.
- DTDP-4-dehydro-6-deoxy-D-glucose → DTDP-4-dehydro-6-deoxy-L-mannose in the cytosol. dTDP 4 dehydro 6 deoxy D glucose 3 5 epimerase (EC 5.1.3.13), encoded by unknown gene.
- H+ + Nicotinamide adenine dinucleotide phosphate - reduced + DTDP-4-dehydro-6-deoxy-L-mannose → Nicotinamide adenine dinucleotide phosphate + DTDP-L-rhamnose in the cytosol. dTDP 6 deoxy L mannose NADP plus 4 oxidoreductase (EC 1.1.1.133), encoded by unknown gene.

Genes: Ligilactobacillus_salivarius_MAG_01__testmultiplegenomes.RAST.CDS.1420, Ligilactobacillus_salivarius_MAG_01__testmultiplegenomes.RAST.CDS.285

Subsystem: Streptomycin biosynthesis